# Metabolic pathways - Gavialis gangeticus (Gharial) (part 7 of 12)
KEGG pathway ggn01100
Organism: Gavialis gangeticus (Gharial) (Eukaryotes > Animals > Reptiles > Crocodylia)
Derived from the reference map by orthology, which does not show that the pathway is active here.

Further reactions
- Retinoate <=> all-trans-4-Hydroxyretinoic acid. Retinoate + [Reduced NADPH---hemoprotein reductase] + Oxygen <=> all-trans-4-Hydroxyretinoic acid + [Oxidized NADPH---hemoprotein reductase] + H2O (R08392, EC 1.14.14.1, 1.14.14.-). Catalysed by cytochrome P450 family 2 subfamily C: 109287335, 109287406; cytochrome P450 family 2 subfamily W1: 109294512, 109294514; cytochrome P450 family 3 subfamily A: 109294316, 109294549; cytochrome P450 family 26 subfamily A: 109287152; cytochrome P450 family 26 subfamily B: 109304093; cytochrome P450 family 26 subfamily C: 109287154.
- Retinal <=> Retinoate. Retinal + Oxygen + H2O <=> Retinoate + Hydrogen peroxide (R02125, EC 1.2.3.1). Catalysed by aldehyde oxidase: 109301888, 109301889, 109301892.
- Links Retinyl ester and 11-cis-Retinol. Retinyl ester + H2O <=> 11-cis-Retinol + Fatty acid (R08388, EC 3.1.1.64). Catalysed by retinoid isomerohydrolase / lutein isomerase: RPE65 (109305417).
- 11-cis-Retinol <=> 11-cis-Retinyl palmitate. Palmitoylphosphatidylcholine + 11-cis-Retinol <=> 11-cis-Retinyl palmitate + 2-Acyl-sn-glycero-3-phosphocholine (R08389, EC 2.3.1.135). Catalysed by phosphatidylcholine-retinol O-acyltransferase: LRAT (109300838).
- Retinol <=> Retinal. Retinol + NADP+ <=> Retinal + NADPH + H+ (R08379, EC 1.1.1.300, 1.1.1.-). Catalysed by short-chain dehydrogenase/reductase 3: DHRS3 (109293769); retinol dehydrogenase 10: RDH10 (109298832); retinol dehydrogenase 12: 109298864.
- Links Retinol and Retinyl ester. Phosphatidylcholine + Retinol <=> 2-Acyl-sn-glycero-3-phosphocholine + Retinyl ester (R08387, EC 2.3.1.135). Catalysed by phosphatidylcholine-retinol O-acyltransferase: LRAT.
- CoA <=> Acyl-carrier protein. CoA + Apo-[acyl-carrier protein] <=> Adenosine 3',5'-bisphosphate + Acyl-carrier protein (R01625, EC 2.7.8.-). Catalysed by 4'-phosphopantetheinyl transferase: AASDHPPT (109302800).
- Pantetheine 4'-phosphate <=> Dephospho-CoA. Dephospho-CoA + H2O <=> Pantetheine 4'-phosphate + AMP (R03036, EC 3.6.1.9). Catalysed by ectonucleotide pyrophosphatase/phosphodiesterase family member 1/3: ENPP1 (109299766), ENPP3 (109299767).
- Acetyl-CoA <=> Malonyl-CoA. Malonyl-CoA <=> Acetyl-CoA + CO2 (R00233, EC 4.1.1.9). Catalysed by malonyl-CoA decarboxylase: MLYCD (109289453).
- Malonyl-CoA <=> Very-long-chain 3-oxoacyl-CoA. Very-long-chain acyl-CoA + Malonyl-CoA <=> Very-long-chain 3-oxoacyl-CoA + CO2 + CoA (R10825, EC 2.3.1.199). Catalysed by elongation of very long chain fatty acids protein 6: ELOVL6; elongation of very long chain fatty acids protein 2: ELOVL2 (109301401); elongation of very long chain fatty acids protein 5: ELOVL5 (109300003); elongation of very long chain fatty acids protein 4: ELOVL4 (109299921); elongation of very long chain fatty acids protein 7: ELOVL7 (109297792).
- Acetoacetyl-CoA <=> Acetoacetate. Succinyl-CoA + Acetoacetate <=> Succinate + Acetoacetyl-CoA (R00410, EC 2.8.3.5). Catalysed by 3-oxoacid CoA-transferase: OXCT1 (109298135).
- Acetoacetyl-CoA <=> Acetoacetate. ATP + Acetoacetate + CoA <=> AMP + Diphosphate + Acetoacetyl-CoA (R01357, EC 6.2.1.16). Catalysed by acetoacetyl-CoA synthetase: AACS (109290497).
- Cholesterol <=> Cholesterol sulfate. Cholesterol + Sulfate <=> Cholesterol sulfate + H2O (R08941, EC 3.1.6.2). Catalysed by steryl-sulfatase: STS (109302999).
- Cholesterol <=> 7-Dehydrocholesterol. Cholesterol + Oxygen + NADH + H+ <=> 7-Dehydrocholesterol + NAD+ + 2 H2O (R11007, EC 1.14.19.21). Catalysed by cholesterol 7-desaturase: 109292718.
- Cholesterol <=> 7-Dehydrocholesterol. Cholesterol + Oxygen + NADPH + H+ <=> 7-Dehydrocholesterol + NADP+ + 2 H2O (R11008, EC 1.14.19.21). Catalysed by cholesterol 7-desaturase: 109292718.
- 3alpha,7alpha-Dihydroxy-5beta-cholestane <=> 3alpha,7alpha,12alpha-Trihydroxy-5beta-cholestane. 3alpha,7alpha-Dihydroxy-5beta-cholestane + [Reduced NADPH---hemoprotein reductase] + Oxygen <=> 3alpha,7alpha,12alpha-Trihydroxy-5beta-cholestane + [Oxidized NADPH---hemoprotein reductase] + H2O (R07204, EC 1.14.14.139). Catalysed by sterol 12-alpha-hydroxylase: 109291179.
- Episterol <=> 5,7,24(28)-Ergostatrienol. Episterol + 2 Ferrocytochrome b5 + Oxygen + 2 H+ <=> 5,7,24(28)-Ergostatrienol + 2 Ferricytochrome b5 + 2 H2O (R07505). Catalysed by Delta7-sterol 5-desaturase: SC5D.
- 24-Methylenecholesterol <=> 24-epi-Campesterol. 24-Methylenecholesterol + NADPH + H+ <=> 24-epi-Campesterol + NADP+ (R11096, EC 1.3.1.-). Catalysed by Delta24-sterol reductase: DHCR24.
- Carnosine <=> beta-Alanyl-N(pi)-methyl-L-histidine. S-Adenosyl-L-methionine + Carnosine <=> S-Adenosyl-L-homocysteine + beta-Alanyl-N(pi)-methyl-L-histidine (R02144, EC 2.1.1.22). Catalysed by carnosine N-methyltransferase: CARNMT1 (109297583); carnosine N-methyltransferase: 109301352.
- beta-Alanine <=> Carnosine. Carnosine + H2O <=> beta-Alanine + L-Histidine (R01166, EC 3.4.13.18, 3.4.13.20). Catalysed by beta-Ala-His dipeptidase: CNDP1 (109302670); cytosolic nonspecific dipeptidase: CNDP2 (109302685).
- beta-Alanine + N(pi)-Methyl-L-histidine <=> beta-Alanyl-N(pi)-methyl-L-histidine. beta-Alanyl-N(pi)-methyl-L-histidine + H2O <=> beta-Alanine + N(pi)-Methyl-L-histidine (R03288, EC 3.4.13.20). Catalysed by beta-Ala-His dipeptidase: CNDP1.
- 3-Oxopropanoate <=> beta-Alanine. beta-Alanine + 2-Oxoglutarate <=> 3-Oxopropanoate + L-Glutamate (R00908, EC 2.6.1.19). Catalysed by 4-aminobutyrate aminotransferase / (S)-3-amino-2-methylpropionate transaminase: ABAT.
- Propanoyl-CoA <=> (S)-Methylmalonyl-CoA. (S)-Methylmalonyl-CoA <=> Propanoyl-CoA + CO2 (R00923, EC 4.1.1.-). Catalysed by ethylmalonyl-CoA/methylmalonyl-CoA decarboxylase: ECHDC1 (109299794).
- Methylmalonate <=> (R)-Methylmalonyl-CoA. Methylmalonate + CoA + ATP <=> (R)-Methylmalonyl-CoA + AMP + Diphosphate (R03383, EC 6.2.1.-). Catalysed by malonyl-CoA/methylmalonyl-CoA synthetase: ACSF3 (109289385).
- Propanoyl-CoA <=> 2-Methylacetoacetyl-CoA. Propanoyl-CoA + Acetyl-CoA <=> CoA + 2-Methylacetoacetyl-CoA (R00927, EC 2.3.1.16). Catalysed by acetyl-CoA acyltransferase 2: ACAA2; acetyl-CoA acyltransferase 1: ACAA1.
- Propanoyl-CoA <=> Enzyme N6-(S-propyldihydrolipoyl)lysine. Propanoyl-CoA + Enzyme N6-(dihydrolipoyl)lysine <=> CoA + Enzyme N6-(S-propyldihydrolipoyl)lysine (R10998, EC 2.3.1.168). Catalysed by 2-oxoisovalerate dehydrogenase E2 component (dihydrolipoyl transacylase): DBT.
- L-Glutamate <=> L-Glutamine. L-Glutamine + H2O <=> L-Glutamate + Ammonia (R00256, EC 3.5.1.2, 6.3.5.5). Catalysed by glutaminase: GLS (109301635); carbamoyl-phosphate synthase / aspartate carbamoyltransferase / dihydroorotase: CAD.
- 2-Oxoglutaramate <=> 2-Oxoglutarate. 2-Oxoglutaramate + H2O <=> 2-Oxoglutarate + Ammonia (R00269, EC 3.5.1.3). Catalysed by omega-amidase: NIT2 (109302179).
- L-Glutamate <=> (S)-1-Pyrroline-5-carboxylate. (S)-1-Pyrroline-5-carboxylate + NAD+ + 2 H2O <=> L-Glutamate + NADH + H+ (R00707, EC 1.2.1.88). Catalysed by 1-pyrroline-5-carboxylate dehydrogenase: ALDH4A1.
- 2-Oxoglutarate <=> L-Glutamate. L-Glutamate + NAD+ + H2O <=> 2-Oxoglutarate + Ammonia + NADH + H+ (R00243, EC 1.4.1.3). Catalysed by glutamate dehydrogenase (NAD(P)+): GLUD1, 109289825.
- Glycine + 2-Oxoglutarate <=> Glyoxylate + L-Glutamate. Glycine + H2O + Oxygen <=> Glyoxylate + Ammonia + Hydrogen peroxide (R00366, EC 1.4.3.3). Catalysed by D-amino-acid oxidase: DAO (109290541).
- Glyoxylate <=> Glycolate. Glycolate + NADP+ <=> Glyoxylate + NADPH + H+ (R00465, EC 1.1.1.79). Catalysed by glyoxylate/hydroxypyruvate reductase: 109297176, GRHPR.
- Glyoxylate <=> (4R)-4-Hydroxy-2-oxoglutarate. (4R)-4-Hydroxy-2-oxoglutarate <=> Pyruvate + Glyoxylate (R00471, EC 4.1.3.16). Catalysed by 4-hydroxy-2-oxoglutarate aldolase: HOGA1 (109287532).
- (4R)-4-Hydroxy-2-oxoglutarate <=> L-erythro-4-Hydroxyglutamate. L-erythro-4-Hydroxyglutamate + 2-Oxoglutarate <=> (4R)-4-Hydroxy-2-oxoglutarate + L-Glutamate (R05052, EC 2.6.1.1). Catalysed by aspartate aminotransferase, cytoplasmic: GOT1, GOT1L1; aspartate aminotransferase, mitochondrial: GOT2.
- L-erythro-4-Hydroxyglutamate <=> L-1-Pyrroline-3-hydroxy-5-carboxylate. L-1-Pyrroline-3-hydroxy-5-carboxylate + NAD+ + 2 H2O <=> L-erythro-4-Hydroxyglutamate + NADH + H+ (R04444, EC 1.2.1.88). Catalysed by 1-pyrroline-5-carboxylate dehydrogenase: ALDH4A1.
- L-erythro-4-Hydroxyglutamate <=> L-1-Pyrroline-3-hydroxy-5-carboxylate. L-1-Pyrroline-3-hydroxy-5-carboxylate + NADP+ + 2 H2O <=> L-erythro-4-Hydroxyglutamate + NADPH + H+ (R04445, EC 1.2.1.88). Catalysed by 1-pyrroline-5-carboxylate dehydrogenase: ALDH4A1.
- L-erythro-4-Hydroxyglutamate <=> L-4-Hydroxyglutamate semialdehyde. L-erythro-4-Hydroxyglutamate + NADH + H+ <=> L-4-Hydroxyglutamate semialdehyde + NAD+ + H2O (R05051, EC 1.2.1.88). Catalysed by 1-pyrroline-5-carboxylate dehydrogenase: ALDH4A1.
- Pyridoxine <=> Pyridoxine phosphate. ATP + Pyridoxine <=> ADP + Pyridoxine phosphate (R01909, EC 2.7.1.35). Catalysed by pyridoxine kinase: PDXK (109302312).
- Pyridoxine <=> Pyridoxine phosphate. Pyridoxine + Orthophosphate <=> Pyridoxine phosphate + H2O (R01911, EC 3.1.3.74). Catalysed by pyridoxal phosphatase: PDXP (109296399); pyridoxal phosphate phosphatase PHOSPHO2: PHOSPHO2 (109301543).
- Hydroxypyruvate <=> 2-Hydroxy-3-oxopropanoate (R01394, EC 5.3.1.22). Catalysed by hydroxypyruvate isomerase: HYI (109286757).
- Glycine <=> L-2-Amino-3-oxobutanoic acid. Acetyl-CoA + Glycine <=> CoA + L-2-Amino-3-oxobutanoic acid (R00371, EC 2.3.1.29). Catalysed by glycine C-acetyltransferase: GCAT (109296030).
- L-Threonine <=> L-2-Amino-3-oxobutanoic acid. L-Threonine + NAD+ <=> L-2-Amino-3-oxobutanoic acid + NADH + H+ (R01465, EC 1.1.1.103). Catalysed by threonine 3-dehydrogenase: 109300246.
- L-Aspartate <=> N-Acetyl-L-aspartate. Acetyl-CoA + L-Aspartate <=> CoA + N-Acetyl-L-aspartate (R00487, EC 2.3.1.17). Catalysed by aspartate N-acetyltransferase: ASPNAT (109303904).
- L-Aspartate <=> N-Acetyl-L-aspartate. N-Acetyl-L-aspartate + H2O <=> Acetate + L-Aspartate (R00488, EC 3.5.1.15). Catalysed by aspartoacylase: ASPA (109293328).
- D-Aspartate <=> Oxaloacetate. D-Aspartate + H2O + Oxygen <=> Oxaloacetate + Ammonia + Hydrogen peroxide (R00359, EC 1.4.3.1). Catalysed by D-aspartate oxidase: DDO (109299608).
- Acetate <=> Acetyl-CoA. Acetyl-CoA + H2O <=> CoA + Acetate (R00227, EC 3.1.2.1). Catalysed by acetyl-CoA hydrolase: ACOT12 (109298053).
- Acetate <=> Acetyl adenylate. ATP + Acetate <=> Diphosphate + Acetyl adenylate (R00316, EC 6.2.1.1). Catalysed by acetyl-CoA synthetase: ACSS1, 109298631.
- Acetyl adenylate <=> Acetyl-CoA. Acetyl adenylate + CoA <=> AMP + Acetyl-CoA (R00236, EC 6.2.1.1). Catalysed by acetyl-CoA synthetase: ACSS1, 109298631.
- Acetaldehyde <=> Acetate. Acetaldehyde + NAD+ + H2O <=> Acetate + NADH + H+ (R00710, EC 1.2.1.3). Catalysed by aldehyde dehydrogenase (NAD+): ALDH2, ALDH3A2; aldehyde dehydrogenase family 9 member A1: ALDH9A1; aldehyde dehydrogenase family 7 member A1: ALDH7A1.
- Pyruvate <=> (R)-Lactate. (R)-Lactate + 2 Ferricytochrome c <=> Pyruvate + 2 Ferrocytochrome c + 2 H+ (R00197, EC 1.1.2.4). Catalysed by D-lactate dehydrogenase (cytochrome): LDHD (109289658).
- Acetyl phosphate <=> Acetate. Acetyl phosphate + H2O <=> Acetate + Orthophosphate (R00317, EC 3.6.1.7). Catalysed by acylphosphatase: ACYP2 (109291208), ACYP1 (109298616).
- Pyruvate <=> Acetyl-CoA. Pyruvate + CoA + NAD+ <=> Acetyl-CoA + CO2 + NADH + H+ (R00209, EC 1.2.1.104). Catalysed by pyruvate dehydrogenase E1 component subunit alpha: PDHA1 (109302808); pyruvate dehydrogenase E1 component subunit beta: PDHB (109289015); dihydrolipoyl dehydrogenase: DLD; pyruvate dehydrogenase E2 component (dihydrolipoyllysine-residue acetyltransferase): DLAT (109292924).
- Pyruvate <=> (S)-Lactate. (S)-Lactate + NAD+ <=> Pyruvate + NADH + H+ (R00703, EC 1.1.1.27). Catalysed by L-lactate dehydrogenase: LDHB (109296303), 109299148.
- Pyruvate <=> L-Cysteine. L-Cysteine + H2O <=> Hydrogen sulfide + Pyruvate + Ammonia (R00782, EC 4.4.1.1, 4.4.1.13). Catalysed by kynurenine---oxoglutarate transaminase / cysteine-S-conjugate beta-lyase / glutamine---phenylpyruvate transaminase: KYAT3, KYAT1; cystathionine gamma-lyase: CTH.
- L-Cystine <=> Thiocysteine. L-Cystine + H2O <=> Pyruvate + Ammonia + Thiocysteine (R02408, EC 4.4.1.1, 4.4.1.13). Catalysed by kynurenine---oxoglutarate transaminase / cysteine-S-conjugate beta-lyase / glutamine---phenylpyruvate transaminase: KYAT3, KYAT1; cystathionine gamma-lyase: CTH.
- L-Cysteate <=> 3-Sulfopyruvate. L-Cysteate + 2-Oxoglutarate <=> 3-Sulfopyruvate + L-Glutamate (R02433, EC 2.6.1.1). Catalysed by aspartate aminotransferase, cytoplasmic: GOT1, GOT1L1; aspartate aminotransferase, mitochondrial: GOT2.
- Pyruvate <=> Mercaptopyruvate. Mercaptopyruvate + Thioredoxin <=> Hydrogen sulfide + Pyruvate + Thioredoxin disulfide (R03105, EC 2.8.1.2). Catalysed by thiosulfate/3-mercaptopyruvate sulfurtransferase: MPST (109296055), TST (109296057).
- Mercaptopyruvate <=> L-Cysteine. L-Cysteine + 2-Oxoglutarate <=> Mercaptopyruvate + L-Glutamate (R00895, EC 2.6.1.3). Catalysed by cysteine transaminase: CISD1 (109290941).
- 3-Sulfinylpyruvate <=> 3-Sulfino-L-alanine. 3-Sulfino-L-alanine + 2-Oxoglutarate <=> 3-Sulfinylpyruvate + L-Glutamate (R02619, EC 2.6.1.1). Catalysed by aspartate aminotransferase, cytoplasmic: GOT1, GOT1L1; aspartate aminotransferase, mitochondrial: GOT2.
- 3-Sulfino-L-alanine <=> L-Cysteine. L-Cysteine + Oxygen <=> 3-Sulfino-L-alanine (R00893, EC 1.13.11.20). Catalysed by cysteine dioxygenase: CDO1 (109297304).
- L-Cysteine + [Enzyme]-cysteine <=> [Enzyme]-S-sulfanylcysteine. [Enzyme]-cysteine + L-Cysteine <=> [Enzyme]-S-sulfanylcysteine + L-Alanine (R07460, EC 2.8.1.7). Catalysed by cysteine desulfurase: NFS1 (109293189).
- 3-Sulfino-L-alanine <=> Hypotaurine. 3-Sulfino-L-alanine <=> Hypotaurine + CO2 (R02466, EC 4.1.1.15, 4.1.1.29). Catalysed by glutamate decarboxylase: 109291312, GAD1; sulfinoalanine decarboxylase / aspartate 1-decarboxylase: GADL1.
- Taurine <=> L-Cysteate. L-Cysteate <=> Taurine + CO2 (R01682, EC 4.1.1.15, 4.1.1.29). Catalysed by glutamate decarboxylase: 109291312, GAD1; sulfinoalanine decarboxylase / aspartate 1-decarboxylase: GADL1.
- Hypotaurine <=> Taurine. Hypotaurine + NADPH + H+ + Oxygen <=> Taurine + NADP+ + H2O (R12959, EC 1.8.1.-). Catalysed by dimethylaniline monooxygenase (N-oxide forming) / hypotaurine monooxygenase: 109287017, 109287038.
- Mercaptopyruvate <=> L-Cysteine. L-Cysteine + 2-Oxoglutarate <=> Mercaptopyruvate + Glutamate (R00896, EC 2.6.1.1). Catalysed by aspartate aminotransferase, cytoplasmic: GOT1, GOT1L1; aspartate aminotransferase, mitochondrial: GOT2.
- Phosphoenolpyruvate <=> Pyruvate. Nucleoside triphosphate + Pyruvate <=> NDP + Phosphoenolpyruvate (R02320, EC 2.7.1.40). Catalysed by pyruvate kinase: PKM; pyruvate kinase isozymes R/L: PKLR.
- 2-Oxoglutarate <=> Succinyl-CoA. 2-Oxoglutarate + CoA + NAD+ <=> Succinyl-CoA + CO2 + NADH + H+ (R08549, EC 1.2.1.105). Catalysed by 2-oxoglutarate dehydrogenase E1 component: OGDHL, OGDH; dihydrolipoyl dehydrogenase: DLD; 2-oxoglutarate dehydrogenase E2 component (dihydrolipoamide succinyltransferase): DLST.
- D-Glutamate <=> D-Glutamine. D-Glutamine + H2O <=> D-Glutamate + Ammonia (R01579, EC 3.5.1.2). Catalysed by glutaminase: GLS.
- D-Glutamate <=> 5-Oxo-D-proline. D-Glutamate <=> 5-Oxo-D-proline + H2O (R01583, EC 4.2.1.48). Catalysed by D-glutamate cyclase: DGLUCY (109298523).
- trans,trans-Farnesyl diphosphate <=> Squalene. 2 trans,trans-Farnesyl diphosphate + NADPH + H+ <=> Squalene + 2 Diphosphate + NADP+ (R06223, EC 2.5.1.21). Catalysed by farnesyl-diphosphate farnesyltransferase: FDFT1.
- Lanosterol <=> 4,4-Dimethyl-5alpha-cholesta-8,14,24-trien-3beta-ol. Lanosterol + 6 Reduced ferredoxin + 6 H+ + 3 Oxygen <=> 4,4-Dimethyl-5alpha-cholesta-8,14,24-trien-3beta-ol + Formate + 6 Oxidized ferredoxin + 4 H2O (R12323, EC 1.14.15.36). Catalysed by sterol 14alpha-demethylase: 109291397.
- Desmosterol <=> Cholesterol. Cholesterol + NADP+ <=> Desmosterol + H+ + NADPH (R01457, EC 1.3.1.72). Catalysed by Delta24-sterol reductase: DHCR24.
- 7-Dehydrodesmosterol <=> 7-Dehydrocholesterol. 7-Dehydrodesmosterol + NADPH + H+ <=> 7-Dehydrocholesterol + NADP+ (R07507, EC 1.3.1.72). Catalysed by Delta24-sterol reductase: DHCR24.
- Lathosterol <=> 5alpha-Cholesta-7,24-dien-3beta-ol. Lathosterol + NADP+ <=> 5alpha-Cholesta-7,24-dien-3beta-ol + NADPH + H+ (R05703, EC 1.3.1.72). Catalysed by Delta24-sterol reductase: DHCR24.
- 2-Methylpropanoyl-CoA <=> 2-Methylprop-2-enoyl-CoA. 2-Methylpropanoyl-CoA + Acceptor <=> 2-Methylprop-2-enoyl-CoA + Reduced acceptor (R02661, EC 1.3.8.1, 1.3.8.5, 1.3.99.-). Catalysed by butyryl-CoA dehydrogenase: ACADS; short-chain 2-methylacyl-CoA dehydrogenase: ACADSB; isobutyryl-CoA dehydrogenase: ACAD8 (109292247).
- 2-Methylprop-2-enoyl-CoA <=> (S)-3-Hydroxyisobutyryl-CoA. 2-Methylprop-2-enoyl-CoA + H2O <=> (S)-3-Hydroxyisobutyryl-CoA (R04224, EC 4.2.1.17). Catalysed by enoyl-CoA hydratase / 3-hydroxyacyl-CoA dehydrogenase / 3,2-trans-enoyl-CoA isomerase: EHHADH; enoyl-CoA hydratase / long-chain 3-hydroxyacyl-CoA dehydrogenase: HADHA.
- (S)-3-Hydroxyisobutyryl-CoA <=> (S)-3-Hydroxyisobutyrate. (S)-3-Hydroxyisobutyryl-CoA + H2O <=> CoA + (S)-3-Hydroxyisobutyrate (R05064, EC 3.1.2.4). Catalysed by 3-hydroxyisobutyryl-CoA hydrolase: HIBCH.
- (S)-3-Hydroxyisobutyrate <=> (S)-Methylmalonate semialdehyde. (S)-3-Hydroxyisobutyrate + NAD+ <=> (S)-Methylmalonate semialdehyde + NADH + H+ (R05066, EC 1.1.1.31). Catalysed by 3-hydroxyisobutyrate dehydrogenase: HIBADH (109291581).
- (S)-Methylmalonate semialdehyde <=> Propanoyl-CoA. (S)-Methylmalonate semialdehyde + CoA + NAD+ <=> Propanoyl-CoA + CO2 + NADH + H+ (R00935, EC 1.2.1.27). Catalysed by malonate-semialdehyde dehydrogenase (acetylating) / methylmalonate-semialdehyde dehydrogenase: ALDH6A1.
- (S)-Methylmalonate semialdehyde <=> Methylmalonate. (S)-Methylmalonate semialdehyde + NAD+ + H2O <=> Methylmalonate + NADH + H+ (R03869, EC 1.2.1.3). Catalysed by aldehyde dehydrogenase (NAD+): ALDH2, ALDH3A2; aldehyde dehydrogenase family 9 member A1: ALDH9A1; aldehyde dehydrogenase family 7 member A1: ALDH7A1.
- (S)-Methylmalonate semialdehyde <=> Methylmalonate. Methylmalonate + Hydrogen peroxide <=> (S)-Methylmalonate semialdehyde + Oxygen + H2O (R03871, EC 1.2.3.1). Catalysed by aldehyde oxidase: 109301888, 109301889, 109301892.
- (S)-Methylmalonate semialdehyde <=> L-3-Aminoisobutanoate. L-3-Aminoisobutanoate + 2-Oxoglutarate <=> (S)-Methylmalonate semialdehyde + L-Glutamate (R04188, EC 2.6.1.22). Catalysed by 4-aminobutyrate aminotransferase / (S)-3-amino-2-methylpropionate transaminase: ABAT.
- 2-Methylpropanoyl-CoA <=> [Dihydrolipoyllysine-residue (2-methylpropanoyl)transferase] S-(2-methylpropanoyl)dihydrolipoyllysine. 2-Methylpropanoyl-CoA + Enzyme N6-(dihydrolipoyl)lysine <=> CoA + [Dihydrolipoyllysine-residue (2-methylpropanoyl)transferase] S-(2-methylpropanoyl)dihydrolipoyllysine (R02662, EC 2.3.1.168). Catalysed by 2-oxoisovalerate dehydrogenase E2 component (dihydrolipoyl transacylase): DBT.
- (9Z,12Z,15Z)-Octadecatrienoic acid <=> Phosphatidylcholine. Phosphatidylcholine + H2O <=> 1-Acyl-sn-glycero-3-phosphocholine + (9Z,12Z,15Z)-Octadecatrienoic acid (R07859, EC 3.1.1.4). Catalysed by secretory phospholipase A2: 109289719, PLA2G1B (109290345), PLA2G10 (109290721), PLA2G12B (109290950), 109293564, 109293565, 109293740, PLA2G12A (109301069), 109304832; phospholipase B1, membrane-associated: PLB1 (109304215); cytosolic phospholipase A2: PLA2G4A (109286914), 109298779, 109298785, 109298786, 109298787, 109298788, 109298789, 109298791, 109299348, 109299349, PLA2G4D (109299350), 109299351; calcium-independent phospholipase A2: PLA2G6 (109296014).
- Phosphatidylcholine <=> Phosphatidate. Phosphatidylcholine + H2O <=> Phosphatidate + Choline (R01310, EC 3.1.4.4). Catalysed by phospholipase D1/2: PLD1 (109287984); phospholipase D3/4: PLD4 (109298400).
- Phosphatidylcholine <=> Phosphatidylserine. Phosphatidylcholine + L-Serine <=> Phosphatidylserine + Choline (R07377). Catalysed by phosphatidylserine synthase 1: PTDSS1 (109305063).
- Phenylpyruvate <=> 2-Hydroxyphenylacetate. Phenylpyruvate + Oxygen <=> 2-Hydroxyphenylacetate + CO2 (R01372, EC 1.13.11.27). Catalysed by 4-hydroxyphenylpyruvate dioxygenase: HPD.
- Phenylpyruvate <=> 2-Hydroxy-3-phenylpropenoate (R01378, EC 5.3.2.1). Catalysed by phenylpyruvate tautomerase: 109290405, 109290406.
- 3-Fumarylpyruvate <=> Fumarate + Pyruvate. 3-Fumarylpyruvate + H2O <=> Fumarate + Pyruvate (R01085, EC 3.7.1.5). Catalysed by acylpyruvate hydrolase: FAHD1 (109294389).
- Gentisate aldehyde <=> 2,5-Dihydroxybenzoate. 2,5-Dihydroxybenzoate + Hydrogen peroxide <=> Gentisate aldehyde + Oxygen + H2O (R02657, EC 1.2.3.1). Catalysed by aldehyde oxidase: 109301888, 109301889, 109301892.
- L-Phenylalanine <=> L-Tyrosine. Tetrahydrobiopterin + L-Phenylalanine + Oxygen <=> Dihydrobiopterin + L-Tyrosine + H2O (R01795, EC 1.14.16.1). Catalysed by phenylalanine-4-hydroxylase: PAH (109296126).
- L-Tyrosine + 3,4-Dihydroxy-L-phenylalanine <=> Dopaquinone. 3,4-Dihydroxy-L-phenylalanine + L-Tyrosine + Oxygen <=> Dopaquinone + 3,4-Dihydroxy-L-phenylalanine + H2O (R02078, EC 1.14.18.1). Catalysed by tyrosinase: TYR.
- 3-(4-Hydroxyphenyl)pyruvate <=> 2-Hydroxy-3-(4-hydroxyphenyl)propenoate (R03342, EC 5.3.2.1). Catalysed by phenylpyruvate tautomerase: 109290405, 109290406.
- 4-Coumaryl alcohol <=> p-Hydroxyphenyl lignin (R04007, EC 1.11.1.7). Catalysed by peroxiredoxin 6: PRDX6 (109287033).
- Coniferyl alcohol <=> Guaiacyl lignin (R02596, EC 1.11.1.7). Catalysed by peroxiredoxin 6: PRDX6.
- Sinapyl alcohol <=> Syringyl lignin (R03919, EC 1.11.1.7). Catalysed by peroxiredoxin 6: PRDX6.
- cis-Aconitate <=> Itaconate. cis-Aconitate <=> Itaconate + CO2 (R02243, EC 4.1.1.6). Catalysed by aconitate decarboxylase: 109300352, ACOD1 (109303394).
- Citrate <=> beta-Citryl-L-glutamate. ATP + Citrate + L-Glutamate <=> ADP + Orthophosphate + beta-Citryl-L-glutamate (R10677, EC 6.3.1.17). Catalysed by beta-citrylglutamate/N-acetylaspartylglutamate synthase: RIMKLB (109296594).
- 3-Phospho-D-glyceroyl phosphate <=> 2,3-Bisphospho-D-glycerate (R01662, EC 5.4.2.4). Catalysed by bisphosphoglycerate/phosphoglycerate mutase: BPGM.
- 2,3-Bisphospho-D-glycerate <=> 3-Phospho-D-glycerate. 2,3-Bisphospho-D-glycerate + Protein histidine <=> 3-Phospho-D-glycerate + Protein N(tau)-phospho-L-histidine (R01516, EC 5.4.2.11). Catalysed by bisphosphoglycerate/phosphoglycerate mutase: BPGM.
- D-Ribulose 5-phosphate <=> D-Ribulose. ATP + D-Ribulose <=> ADP + D-Ribulose 5-phosphate (R01526, EC 2.7.1.47). Catalysed by D-ribulokinase: FGGY (109286589).
- GTP <=> GMP. GTP + H2O <=> GMP + Diphosphate (R00426, EC 3.6.1.9). Catalysed by ectonucleotide pyrophosphatase/phosphodiesterase family member 1/3: ENPP1, ENPP3.
- GMP <=> GDP. GDP + H2O <=> GMP + Orthophosphate (R00328, EC 3.6.1.5, 3.6.1.6). Catalysed by apyrase: ENTPD3, 109292817, 109292818, 109292819; ectonucleoside triphosphate diphosphohydrolase 5/6: ENTPD6 (109296673), ENTPD5 (109298639); soluble calcium-activated nucleotidase 1: CANT1 (109296168); ectonucleoside triphosphate diphosphohydrolase 4: ENTPD4 (109288590).
- GDP <=> GTP. GTP + H2O <=> GDP + Orthophosphate (R00335, EC 3.6.1.5). Catalysed by apyrase: ENTPD3, 109292817, 109292818, 109292819.
- GDP <=> GTP. GTP + Pyruvate <=> GDP + Phosphoenolpyruvate (R00430, EC 2.7.1.40). Catalysed by pyruvate kinase: PKM; pyruvate kinase isozymes R/L: PKLR.
- GTP <=> 3',5'-Cyclic GMP. GTP <=> 3',5'-Cyclic GMP + Diphosphate (R00434, EC 4.6.1.1, 4.6.1.2). Catalysed by adenylate cyclase 1: ADCY1 (109291654); adenylate cyclase 2: ADCY2 (109298362); adenylate cyclase 5: ADCY5 (109301418); adenylate cyclase 7: ADCY7 (109289593); adenylate cyclase 8: ADCY8 (109305202); adenylate cyclase 9: ADCY9 (109290787); adenylate cyclase 10: ADCY10 (109287003), 109295378; guanylate cyclase soluble subunit alpha: GUCY1A1 (109300842), GUCY1A2 (109302218); guanylate cyclase soluble subunit beta: 109287789, GUCY1B1 (109300843), 109302242; heat-stable enterotoxin receptor: GUCY2C (109295825); guanylate cyclase 2F: GUCY2F (109303473); atrial natriuretic peptide receptor 1: NPR1 (109300818); atrial natriuretic peptide receptor 2: 109298061.
- 3',5'-Cyclic GMP <=> GMP. 3',5'-Cyclic GMP + H2O <=> GMP (R01234, EC 3.1.4.17, 3.1.4.35). Catalysed by cGMP-inhibited 3',5'-cyclic phosphodiesterase B: PDE3B (109299110); dual 3',5'-cyclic-AMP and -GMP phosphodiesterase 11: PDE11A (109301783); calcium/calmodulin-dependent 3',5'-cyclic nucleotide phosphodiesterase: PDE1C (109291827), PDE1A (109301818); rod cGMP-specific 3',5'-cyclic phosphodiesterase subunit beta: PDE6B (109297417); cone cGMP-specific 3',5'-cyclic phosphodiesterase subunit alpha': PDE6C (109287497); retinal rod rhodopsin-sensitive cGMP 3',5'-cyclic phosphodiesterase subunit delta: PDE6D (109288072); retinal rod rhodopsin-sensitive cGMP 3',5'-cyclic phosphodiesterase subunit gamma: PDE6G (109296439); retinal cone rhodopsin-sensitive cGMP 3',5'-cyclic phosphodiesterase subunit gamma: PDE6H (109295864); high affinity cGMP-specific 3',5'-cyclic phosphodiesterase 9: PDE9A (109303193); cGMP-specific 3',5'-cyclic phosphodiesterase: PDE5A (109301112); cAMP and cAMP-inhibited cGMP 3',5'-cyclic phosphodiesterase 10: PDE10A (109304685); cGMP-inhibited 3',5'-cyclic phosphodiesterase A: PDE3A (109296278).
- Guanine <=> GMP. GMP + Diphosphate <=> Guanine + 5-Phospho-alpha-D-ribose 1-diphosphate (R01229, EC 2.4.2.8). Catalysed by hypoxanthine phosphoribosyltransferase: HPRT1 (109300593).
- Xanthine <=> Xanthosine 5'-phosphate. Xanthosine 5'-phosphate + Diphosphate <=> Xanthine + 5-Phospho-alpha-D-ribose 1-diphosphate (R02142, EC 2.4.2.8). Catalysed by hypoxanthine phosphoribosyltransferase: HPRT1.
- Xanthosine 5'-phosphate <=> Xanthosine. Xanthosine 5'-phosphate + H2O <=> Xanthosine + Orthophosphate (R02719, EC 3.1.3.5). Catalysed by 5'-nucleotidase: NT5C2, NT5C1A, NT5M, NT5C, 109299181, 109300060; 5'-nucleotidase: NT5E.
- Xanthosine <=> Xanthine. Xanthosine + Orthophosphate <=> Xanthine + alpha-D-Ribose 1-phosphate (R02297, EC 2.4.2.1). Catalysed by purine-nucleoside phosphorylase: 109289306, 109292531, PNP.
- 1,7-Dimethylxanthine <=> 5-Acetylamino-6-formylamino-3-methyluracil (R07940, EC 2.3.1.5). Catalysed by arylamine N-acetyltransferase: 109289318, 109289459, 109289460.
- 1,7-Dimethylxanthine <=> 1,7-Dimethyluric acid. 1,7-Dimethylxanthine + Oxygen + H2O <=> 1,7-Dimethyluric acid + Hydrogen peroxide (R07977, EC 1.17.3.2). Catalysed by xanthine dehydrogenase/oxidase: XDH.
- dGTP <=> dGMP. dGTP + H2O <=> dGMP + Diphosphate (R01855, EC 3.6.1.-). Catalysed by XTP/dITP diphosphohydrolase: ITPA (109287021).
- Deoxyguanosine <=> dGMP. ATP + Deoxyguanosine <=> ADP + dGMP (R01967, EC 2.7.1.113). Catalysed by deoxycitidine/deoxyadenosine/deoxyguanosine kinase: 109289907, DCK (109297148); deoxyguanosine kinase: DGUOK (109295451).
- Deoxyguanosine <=> dGMP. dGMP + H2O <=> Deoxyguanosine + Orthophosphate (R01968, EC 3.1.3.5, 3.1.3.89). Catalysed by 5'-nucleotidase: NT5C2, NT5C1A, NT5M, NT5C, 109299181, 109300060; 5'-deoxynucleotidase: HDDC2 (109299691); 5'-nucleotidase: NT5E.
- Deoxyguanosine <=> Guanine. Deoxyguanosine + Orthophosphate <=> Guanine + 2-Deoxy-D-ribose 1-phosphate (R01969, EC 2.4.2.1). Catalysed by purine-nucleoside phosphorylase: 109289306, 109292531, PNP.
- Dihydrofolate <=> Folate. Dihydrofolate + NAD+ <=> Folate + NADH + H+ (R02235, EC 1.5.1.3). Catalysed by dihydrofolate reductase: DHFR.
- Folate <=> Tetrahydrofolate. Tetrahydrofolate + 2 NAD+ <=> Folate + 2 NADH + 2 H+ (R00937, EC 1.5.1.3). Catalysed by dihydrofolate reductase: DHFR.
- 5,10-Methylenetetrahydrofolate <=> 5-Methyltetrahydrofolate. 5-Methyltetrahydrofolate + NADP+ <=> 5,10-Methylenetetrahydrofolate + NADPH + H+ (R01224, EC 1.5.1.53). Catalysed by methylenetetrahydrofolate reductase (NADPH): MTHFR (109293666).
- Tetrahydrofolate <=> Folinic acid. Folinic acid + L-Glutamate <=> Tetrahydrofolate + N-Formyl-L-glutamate (R03189, EC 2.1.2.5). Catalysed by glutamate formiminotransferase / formiminotetrahydrofolate cyclodeaminase: FTCD.
- Folinic acid <=> 5,10-Methenyltetrahydrofolate. ATP + Folinic acid + H+ <=> ADP + Orthophosphate + 5,10-Methenyltetrahydrofolate (R02301, EC 6.3.3.2). Catalysed by 5-formyltetrahydrofolate cyclo-ligase: 109288527.
- 5,10-Methenyltetrahydrofolate <=> 5-Formiminotetrahydrofolate. 5-Formiminotetrahydrofolate + H+ <=> 5,10-Methenyltetrahydrofolate + Ammonia (R02302, EC 4.3.1.4). Catalysed by glutamate formiminotransferase / formiminotetrahydrofolate cyclodeaminase: FTCD.
- Tetrahydrofolate <=> 10-Formyltetrahydrofolate. L-Methionyl-tRNA + 10-Formyltetrahydrofolate <=> Tetrahydrofolate + N-Formylmethionyl-tRNA (R03940, EC 2.1.2.9). Catalysed by methionyl-tRNA formyltransferase: MTFMT (109288444).
